Pathway: Sulfur cycle - Microbulbifer pacificus
KEGG pathway mpaf01320
Organism: Microbulbifer pacificus (Prokaryotes > Bacteria > other Gammaproteobacteria > Microbulbifer)
Genes are placed on KEGG's reference pathway by orthology. The organism may not use every step.
Class: Pathway map

[Assimilatory sulfate reduction, sulfate => H2S (module M00176, complete in this genome)]
1. Sulfate => Adenylyl sulfate. ATP + Sulfate <=> Diphosphate + Adenylyl sulfate (R00529, EC 2.7.7.4). Catalysed by sulfate adenylyltransferase: sat (R5R33_04860).
2. Adenylyl sulfate => 3'-Phosphoadenylyl sulfate. ATP + Adenylyl sulfate <=> ADP + 3'-Phosphoadenylyl sulfate (R00509, EC 2.7.1.25). Catalysed by adenylylsulfate kinase: cysC (R5R33_17085).
3. 3'-Phosphoadenylyl sulfate => Sulfite. Thioredoxin + 3'-Phosphoadenylyl sulfate <=> Thioredoxin disulfide + Sulfite + Adenosine 3',5'-bisphosphate (R02021, EC 1.8.4.8). Catalysed by phosphoadenosine phosphosulfate reductase: R5R33_04765.
4. Sulfite => Hydrogen sulfide. Hydrogen sulfide + 3 NADP+ + 3 H2O <=> Sulfite + 3 NADPH + 3 H+ (R00858, EC 1.8.1.2). Catalysed by sulfite reductase (NADPH) flavoprotein alpha-component: R5R33_16245; sulfite reductase (NADPH) hemoprotein beta-component: R5R33_01075.

[Further reactions]
  Thiosulfate => Sulfate. Thiosulfate + 5 H2O + 8 Ferricytochrome c <=> 2 Sulfate + 8 Ferrocytochrome c + 10 H+ (R10151). Catalysed by L-cysteine S-thiosulfotransferase: soxA (R5R33_13475); L-cysteine S-thiosulfotransferase: soxX (R5R33_13480); S-sulfosulfanyl-L-cysteine sulfohydrolase: soxB (R5R33_13485); sulfane dehydrogenase subunit SoxC: soxC (R5R33_13455); sulfur-oxidizing protein SoxY: soxY (R5R33_13465); sulfur-oxidizing protein SoxZ: soxZ (R5R33_13470); S-disulfanyl-L-cysteine oxidoreductase SoxD: R5R33_13460.
  Hydrogen sulfide => L-Cysteine. O-Acetyl-L-serine + Hydrogen sulfide <=> L-Cysteine + Acetate (R00897, EC 2.5.1.47). Catalysed by cysteine synthase: cysK (R5R33_10540).

[Modules complete in this genome]
  Cysteine biosynthesis, serine => cysteine (M00021)
  Assimilatory sulfate reduction, sulfate => H2S (M00176)
  Sulfur oxidation, SOX system, thiosulfate => sulfate (M00595)
